AGORA2 Streptococcus mutans A19: Exchange/demand reaction
Organism: Streptococcus mutans A19
165 reactions and 124 genes.

1. Demand for ATP, Cytosolic (DM_atp_c_)
   ATP + H2O → ADP + H+ + phosphate  (cytosol)
   MetaNetX MNXR892

2. DNA replication (dreplication)
   → DNA replication  (cytosol)
   Genes: (dnaA or SMU58_RS03795) and SMU58_RS04835 and (WP_024784947.1 or SMU58_RS0109550) and (WP_002263167.1 or SMU58_RS09160) and SMU58_RS02675 and SMU58_RS09465 and (WP_002282653.1 or SMU58_RS05330) and unknown gene and SMU58_RS09020 and (SMU58_RS08200 or WP_019317700.1) and (WP_002262562.1 or SMU58_RS01330) and SMU58_RS03790 and SMU58_RS02415 and SMU58_RS05835 and SMU58_RS08550 and SMU58_RS08475 and (SMU58_RS01325 or WP_002262561.1) and (I6L88_RS00115 or I6L88_RS00510 or SMU58_RS00135) and SMU58_RS09475 and unknown gene and SMU58_RS07755 and SMU58_RS02615 and SMU58_RS08875

3. Protein biosynthesis (pbiosynthesis)
   → Protein biosynthesis  (cytosol)
   Genes: SMU58_RS05845 and SMU58_RS04545 and SMU58_RS04775 and SMU58_RS01870 and unknown gene and SMU58_RS06075 and SMU58_RS05365 and SMU58_RS09025 and SMU58_RS06405 and SMU58_RS05410 and SMU58_RS05485 and SMU58_RS05395 and SMU58_RS07315 and SMU58_RS05460 and SMU58_RS07070 and SMU58_RS05415 and SMU58_RS05405 and SMU58_RS01690 and SMU58_RS05450 and SMU58_RS07475 and SMU58_RS01670 and SMU58_RS05490 and SMU58_RS01580 and (fmt or SMU58_RS02610) and SMU58_RS06455 and SMU58_RS04675 and SMU58_RS05520 and SMU58_RS06940 and SMU58_RS05140 and SMU58_RS03280 and SMU58_RS09115 and SMU58_RS06935 and SMU58_RS07080 and SMU58_RS05480 and SMU58_RS05370 and (WP_002282748.1 or SMU58_RS03745) and SMU58_RS09065 and SMU58_RS00140 and SMU58_RS02100 and SMU58_RS07305 and SMU58_RS05440 and (SMU58_RS03255 or SMU58_RS04550 or SMU58_RS05945) and SMU58_RS05435 and (SMU58_RS07065 or SMU58_RS04530) and SMU58_RS01610 and SMU58_RS07645 and SMU58_RS04945 and SMU58_RS01875 and SMU58_RS09035 and SMU58_RS05350 and SMU58_RS06325 and SMU58_RS05475 and SMU58_RS05805 and SMU58_RS06550 and SMU58_RS06555 and SMU58_RS05400 and SMU58_RS04535 and SMU58_RS07170 and SMU58_RS05455 and SMU58_RS06020 and SMU58_RS05390 and SMU58_RS01615 and SMU58_RS06190 and SMU58_RS05430 and SMU58_RS00130 and SMU58_RS05470 and SMU58_RS07390 and SMU58_RS05420 and SMU58_RS05465 and SMU58_RS05360 and SMU58_RS07075 and SMU58_RS05425 and SMU58_RS04690 and SMU58_RS05135 and SMU58_RS08265 and SMU58_RS05445 and SMU58_RS03290

4. RNA transcription (rtranscription)
   → RNA transcription  (cytosol)
   Genes: SMU58_RS08610 and SMU58_RS06310 and SMU58_RS06315 and SMU58_RS05355 and (SMU58_RS06435 or WP_002282597.1) and SMU58_RS07185 and (rnc or SMU58_RS09015) and SMU58_RS07405 and SMU58_RS09005 and SMU58_RS04425 and SMU58_RS09000 and unknown genes

Boundary reactions, cytosol, leaves the system: 2-(Hydroxymethyl)phenol; 5-Methylthio-D-ribose; Hydroquinone; teichuronic acid (GlcA + GalNac, 45 repeating unit).

Boundary reactions, cytosol, both ways: 4,5-dihydroxy-2,3-pentanedione; Produced biomass; Peptidoglycan polymer (n-1 subunits).

Boundary reactions, extracellular space, both ways: 4-Aminobenzoate; 7-Aminoclonazepam; chenodeoxycholate; L-cysteate(1-); Acetate; Acetaldehyde; N-acetyl-D-glucosamine; (R)-Acetoin; Adenine; L-alanine; L-alanyl-L-aspartate; L-alanyl-L-glutamine; L-alanyl-L-glutamate; L-alanylglycine; L-alanyl-L-histidine; L-alanyl-L-leucine; L-alanyl-L-threonine; 7-Amino Nitrozepam; L-arabinose; Arbutin; L-arginine; Arsenobetaine; L-aspartate; Biotin; butanesulfonate; benzoate; Benzamide; calcium(2+); Cadmium; cellobiose; L-cysteinylglycine; Chloramphenicol; Choline; Cholate; Choline sulfate; Citrate; Chloride; Carbon dioxide; Co2+; L-Carnitine; crotonobetaine; Cu2+; L-cysteine; Clonazepam; deoxycholic acid; Gemcitabine; 2,2-Difluorodeoxyuridine; glycochenodeoxycholate; Diacetyl; ethanesulfonate; Ethanol; Fe2+; Fe3+; Ferrichrome; Folate; Formate; D-Fructose; D-Galactose; galactitol; D-Glucosamine; gamma-butyrobetaine; glycocholate; D-glucose; L-glutamine; L-glutamate; Glycine; Glycyl-L-asparagine; Glycyl-L-aspartate; glycine betaine; Gly-Cys; Glycyl-L-glutamine; Glycyl-L-glutamate; Glycylleucine; Glycyl-L-methionine; Glycylphenylalanine; Glycylproline; Glycyl-L-tyrosine; Guanine; proton; Water; Hydrogen sulfide; hexanesulfonate; Hg2+; L-histidine; L-isoleucine; Chicory inulin; Isethionic acid; potassium; Kestose (2 fru, 1 glc inulin-type fructo-oligosaccharide); Kestopentaose (4 fru, 1 glc inulin-type fructo-oligosaccharide); Kestotetraose (3 fru, 1 glc inulin-type fructo-oligosaccharide); L-lactate; Lactose; L-leucine; L-lysine; Maltose; Maltohexaose; maltotriose; D-Mannose; mannotriose (beta-1,4); Melibiose; D-Methionine; L-methionine; L-methionyl-L-alanine; L-methionine-R-sulfoxide; L-Methionine Sulfoxide; magnesium; Mn2+; D-Mannitol; 3-(n-Morpholino)Propanesulfonic Acid; Menaquinone 7; methanesulfonate; Nicotinate; Nicotinamide; Nitrosochloramphenicol; Ammonium; NMN; Nitrazepam, Benzalin, Neozepam; O2; Lead; L-phenylalanine; Protoheme; hydrogenphosphate; (R)-Pantothenate; L-proline; Putrescine; Pyridoxamine; Ubiquinone-8; Raffinose; Riboflavin; Salicin; D-glucitol; L-serine; sulfate; Spermidine; starch, structure 1 (1,6-{7[1,4-Glc], 4[1,4-Glc]}); starch, structure 2 (1,6-{2[1,4-Glc], [1,4-Glc]}); Stachyose; Succinate; Sucrose; sulfoacetate; Taurine; taurocholate; taurochenodeoxycholate; Taurodeoxycholic acid; Thiamin; L-threonine; Trehalose; L-tryptophan; L-tyrosine.

Boundary reactions, extracellular space, both ways: uracil; L-valine; xylitol; Zinc.

Genes: dnaA, SMU58_RS03795, SMU58_RS04835, WP_024784947.1, SMU58_RS0109550, WP_002263167.1, SMU58_RS09160, SMU58_RS02675, SMU58_RS09465, WP_002282653.1, SMU58_RS05330, SMU58_RS09020, SMU58_RS08200, WP_019317700.1, WP_002262562.1, SMU58_RS01330, SMU58_RS03790, SMU58_RS02415, SMU58_RS05835, SMU58_RS08550, SMU58_RS08475, SMU58_RS01325, WP_002262561.1, I6L88_RS00115, I6L88_RS00510, SMU58_RS00135, SMU58_RS09475, SMU58_RS07755, SMU58_RS02615, SMU58_RS08875, SMU58_RS05845, SMU58_RS04545, SMU58_RS04775, SMU58_RS01870, SMU58_RS06075, SMU58_RS05365, SMU58_RS09025, SMU58_RS06405, SMU58_RS05410, SMU58_RS05485, SMU58_RS05395, SMU58_RS07315, SMU58_RS05460, SMU58_RS07070, SMU58_RS05415, SMU58_RS05405, SMU58_RS01690, SMU58_RS05450, SMU58_RS07475, SMU58_RS01670, SMU58_RS05490, SMU58_RS01580, fmt, SMU58_RS02610, SMU58_RS06455, SMU58_RS04675, SMU58_RS05520, SMU58_RS06940, SMU58_RS05140, SMU58_RS03280, SMU58_RS09115, SMU58_RS06935, SMU58_RS07080, SMU58_RS05480, SMU58_RS05370, WP_002282748.1, SMU58_RS03745, SMU58_RS09065, SMU58_RS00140, SMU58_RS02100, SMU58_RS07305, SMU58_RS05440, SMU58_RS03255, SMU58_RS04550, SMU58_RS05945, SMU58_RS05435, SMU58_RS07065, SMU58_RS04530, SMU58_RS01610, SMU58_RS07645, SMU58_RS04945, SMU58_RS01875, SMU58_RS09035, SMU58_RS05350, SMU58_RS06325, SMU58_RS05475, SMU58_RS05805, SMU58_RS06550, SMU58_RS06555, SMU58_RS05400, SMU58_RS04535, SMU58_RS07170, SMU58_RS05455, SMU58_RS06020, SMU58_RS05390, SMU58_RS01615, SMU58_RS06190, SMU58_RS05430, SMU58_RS00130, SMU58_RS05470, SMU58_RS07390, SMU58_RS05420, SMU58_RS05465, SMU58_RS05360, SMU58_RS07075, SMU58_RS05425, SMU58_RS04690, SMU58_RS05135, SMU58_RS08265, SMU58_RS05445, SMU58_RS03290, SMU58_RS08610, SMU58_RS06310, SMU58_RS06315, SMU58_RS05355, SMU58_RS06435, WP_002282597.1, SMU58_RS07185, rnc, SMU58_RS09015, SMU58_RS07405, SMU58_RS09005, SMU58_RS04425, SMU58_RS09000